A KEGG organism pathway
Organism: Bacillus subtilis subsp. subtilis RO-NN-1 (Prokaryotes > Bacteria > Bacilli > Bacillus)
The steps and any description are KEGG's general ones. This genome's genes are matched to them by orthology.

Reaction sequence 1 (genes listed for only part of it):
(1) L-Glutamate => 4-Aminobutanoate. Reaction R00261. No gene is listed for this step.
(2) 4-Aminobutanoate <=> Succinate semialdehyde. 4-Aminobutanoate + 2-Oxoglutarate <=> Succinate semialdehyde + L-Glutamate (R01648, EC 2.6.1.19). Catalysed by 4-aminobutyrate aminotransferase / (S)-3-amino-2-methylpropionate transaminase / 5-aminovalerate transaminase: gabT (I33_0447).
(3) Succinate semialdehyde => Succinate. Succinate semialdehyde + NAD+ + H2O <=> Succinate + NADH + H+ (R00713, EC 1.2.1.16). Catalysed by succinate-semialdehyde dehydrogenase / glutarate-semialdehyde dehydrogenase: I33_0448. Alternatively: Succinate semialdehyde + NADP+ + H2O <=> Succinate + NADPH + H+ (R00714, EC 1.2.1.16, 1.2.1.79). Catalysed by succinate-semialdehyde dehydrogenase / glutarate-semialdehyde dehydrogenase: I33_0448.

Reaction sequence 2 (genes listed for only part of it):
(1) Acetyl-CoA <=> Acetoacetyl-CoA. 2 Acetyl-CoA <=> CoA + Acetoacetyl-CoA (R00238, EC 2.3.1.9). Catalysed by acetyl-CoA C-acetyltransferase: I33_1168, mmgA (I33_2495).
(2) Acetoacetyl-CoA + Acetyl-CoA => (S)-3-Hydroxy-3-methylglutaryl-CoA. Reaction R01978. No gene is listed for this step.
(3) (S)-3-Hydroxy-3-methylglutaryl-CoA => Acetoacetate + Acetyl-CoA. (S)-3-Hydroxy-3-methylglutaryl-CoA <=> Acetyl-CoA + Acetoacetate (R01360, EC 4.1.3.4). Catalysed by hydroxymethylglutaryl-CoA lyase: yngG (I33_2041).
(4) Acetoacetate <=> (R)-3-Hydroxybutanoate. (R)-3-Hydroxybutanoate + NAD+ <=> Acetoacetate + NADH + H+ (R01361, EC 1.1.1.30). Catalysed by 3-hydroxybutyrate dehydrogenase: yxjF (I33_4057).
(5) From the product of step 3: Acetoacetate => Acetone. Reaction R01366. No gene is listed for this step.

Further reactions:
Acetoacetate <=> Acetoacetyl-CoA. Succinyl-CoA + Acetoacetate <=> Succinate + Acetoacetyl-CoA (R00410, EC 2.8.3.5). Catalysed by 3-oxoacid CoA-transferase subunit A: scoA (I33_4059); 3-oxoacid CoA-transferase subunit B: scoB (I33_4058).
Acetoacetyl-CoA <=> Acetoacetate. Acetoacetyl-CoA + Acetate <=> Acetoacetate + Acetyl-CoA (R01359, EC 2.8.3.8). Catalysed by acetate CoA/acetoacetate CoA-transferase alpha subunit: I33_2216; acetate CoA/acetoacetate CoA-transferase beta subunit: I33_2215.
Succinate <=> Fumarate. Quinone + Succinate <=> Hydroquinone + Fumarate (R02164, EC 1.3.5.1). Catalysed by succinate dehydrogenase flavoprotein subunit: I33_2898; succinate dehydrogenase iron-sulfur subunit: I33_2897; succinate dehydrogenase cytochrome b subunit: I33_2899.
(R)-Malate <=> Pyruvate. (R)-Malate + NAD+ <=> Pyruvate + CO2 + NADH + H+ (R00215, EC 1.1.1.83). Catalysed by tartrate dehydrogenase/decarboxylase / D-malate dehydrogenase: I33_0461.
Pyruvate => (S)-2-Acetolactate. (S)-2-Acetolactate + CO2 <=> 2 Pyruvate (R00226, EC 2.2.1.6). Catalysed by acetolactate synthase I/II/III large subunit: alsS (I33_3730), ilvB (I33_2882); acetolactate synthase I/III small subunit: ilvN (I33_2881).
(S)-2-Acetolactate => (R)-Acetoin. (S)-2-Acetolactate <=> (R)-Acetoin + CO2 (R02948, EC 4.1.1.5). Catalysed by acetolactate decarboxylase: budA (I33_3729).
(R)-Acetoin <=> (R,R)-Butane-2,3-diol. (R,R)-Butane-2,3-diol + NAD+ <=> (R)-Acetoin + NADH + H+ (R02946, EC 1.1.1.4). Catalysed by (R,R)-butanediol dehydrogenase / meso-butanediol dehydrogenase / diacetyl reductase: I33_0707.
Diacetyl => (R)-Acetoin. (R)-Acetoin + NAD+ <=> Diacetyl + NADH + H+ (R02855, EC 1.1.1.303). Catalysed by (R,R)-butanediol dehydrogenase / meso-butanediol dehydrogenase / diacetyl reductase: I33_0707.
Diacetyl => (S)-Acetoin. Diacetyl + NADH + H+ <=> (S)-Acetoin + NAD+ (R09078, EC 1.1.1.304). Catalysed by meso-butanediol dehydrogenase / (S,S)-butanediol dehydrogenase / diacetyl reductase: I33_4155.
(S)-Acetoin <=> (S,S)-Butane-2,3-diol. (S,S)-Butane-2,3-diol + NAD+ <=> (S)-Acetoin + NADH + H+ (R03707, EC 1.1.1.76). Catalysed by meso-butanediol dehydrogenase / (S,S)-butanediol dehydrogenase / diacetyl reductase: I33_4155.
Butanoyl-CoA <=> Butanoylphosphate. Butanoyl-CoA + Orthophosphate <=> CoA + Butanoylphosphate (R01174, EC 2.3.1.19). Catalysed by phosphate butyryltransferase: ptb (I33_2487).
Butanoyl-CoA => Crotonoyl-CoA. Butanoyl-CoA + FAD <=> FADH2 + Crotonoyl-CoA (R01175, EC 1.3.8.1). Catalysed by butyryl-CoA dehydrogenase: I33_3862.
Butanoyl-CoA <=> Butanoic acid. Butanoyl-CoA + Acetate <=> Butanoic acid + Acetyl-CoA (R01179, EC 2.8.3.8). Catalysed by acetate CoA/acetoacetate CoA-transferase alpha subunit: I33_2216; acetate CoA/acetoacetate CoA-transferase beta subunit: I33_2215.
Butanoic acid <=> Butanoylphosphate. ATP + Butanoic acid <=> ADP + Butanoylphosphate (R01688, EC 2.7.2.7). Catalysed by butyrate kinase: buk (I33_2485).
Crotonoyl-CoA <=> (S)-3-Hydroxybutanoyl-CoA. (S)-3-Hydroxybutanoyl-CoA <=> Crotonoyl-CoA + H2O (R03026, EC 4.2.1.150). Catalysed by short-chain-enoyl-CoA hydratase: yngF (I33_2040).
(S)-3-Hydroxybutanoyl-CoA <=> Acetoacetyl-CoA. (S)-3-Hydroxybutanoyl-CoA + NAD+ <=> Acetoacetyl-CoA + NADH + H+ (R01975, EC 1.1.1.35). Catalysed by 3-hydroxyacyl-CoA dehydrogenase: I33_3392.
(S)-3-Hydroxybutanoyl-CoA <=> Acetoacetyl-CoA. (S)-3-Hydroxybutanoyl-CoA + NADP+ <=> Acetoacetyl-CoA + NADPH + H+ (R01976, EC 1.1.1.157). Catalysed by 3-hydroxybutyryl-CoA dehydrogenase: mmgB (I33_2494).
meso-2,3-Butanediol <=> (S)-Acetoin. meso-2,3-Butanediol + NAD+ <=> (S)-Acetoin + NADH + H+ (R10504, EC 1.1.1.-). Catalysed by (R,R)-butanediol dehydrogenase / meso-butanediol dehydrogenase / diacetyl reductase: I33_0707.
meso-2,3-Butanediol <=> (R)-Acetoin. meso-2,3-Butanediol + NAD+ <=> (R)-Acetoin + NADH + H+ (R10505, EC 1.1.1.-). Catalysed by meso-butanediol dehydrogenase / (S,S)-butanediol dehydrogenase / diacetyl reductase: I33_4155.

Compounds on the reference map, across all species:
Pyruvate; Acetyl-CoA; L-Glutamate; 2-Oxoglutarate; Succinate; Succinyl-CoA; Fumarate; Methanol; Butanoyl-CoA; Acetoacetate; Acetone; Succinate semialdehyde; Butanoic acid; Acetoacetyl-CoA; 4-Aminobutanoate; (S)-3-Hydroxy-3-methylglutaryl-CoA; (R)-Malate; Diacetyl; (R)-Acetoin; Crotonoyl-CoA; 4-Hydroxybutanoic acid; (R)-3-Hydroxybutanoate; (S)-3-Hydroxybutanoyl-CoA; Maleic acid; Butanal; (S)-Acetoin; Propan-2-ol; Vinylacetyl-CoA; Glutaconyl-1-CoA; Butanoylphosphate; 2-Hydroxyglutarate; (R,R)-Butane-2,3-diol; (S,S)-Butane-2,3-diol; 2-Hydroxyglutaryl-CoA; (R)-3-Hydroxybutanoyl-CoA; (R)-3-((R)-3-Hydroxybutanoyloxy)butanoate; (S)-2-Acetolactate; 1-Butanol; Poly-beta-hydroxybutyrate; 3-Butynoate; 3-Butyn-1-al; 3-Butyn-1-ol; 4-Hydroxybutyryl-CoA; Methyl acetate; meso-2,3-Butanediol; Propane; Butane

This pathway is Butanoate metabolism - Bacillus subtilis subsp. subtilis RO-NN-1.
KEGG pathway bsr00650
Class: Metabolism > Carbohydrate metabolism

Related pathways:
Glycolysis / Gluconeogenesis; Citrate cycle (TCA cycle); Alanine, aspartate and glutamate metabolism; Arginine and proline metabolism; Pyruvate metabolism; Vitamin B6 metabolism
